Streptococcus pneumoniae D39 Genome-Scale Metabolic Model (khoa-yelo/StrPne): Folate Metabolism
Organism: Streptococcus pneumoniae D39
10 reactions and 9 genes.
The model file names no subsystems; reactions are grouped by the subsystem or pathway that their identifiers have in BiGG, VMH, KEGG or MetaCyc, so a group may be only a fragment of its pathway.

1. dihydrolipoamide dehydrogenase, EC 1.8.1.4
   Glycine + NAD+ + 5,6,7,8-Tetrahydrofolate -> CO2 + 5,10-Methylenetetrahydrofolate + NADH + Ammonium  (cytosol)
   Genes: SPD_1025

2. methylenetetrahydrofolate dehydrogenase (NADP), EC 1.5.1.5
   5,10-Methylenetetrahydrofolate + NADP+ <-> 5,10-Methenyltetrahydrofolate + NADPH  (cytosol)
   Genes: SPD_0721

3. methenyltetrahydrofolate cyclohydrolase, EC 3.5.4.9
   H2O + 5,10-Methenyltetrahydrofolate <-> 10-Formyltetrahydrofolate + H+  (cytosol)
   Genes: SPD_0721

4. 5,10-methylenetetrahydrofolate reductase (NADH), EC 1.5.1.20
   2 H+ + 5,10-Methylenetetrahydrofolate + NADH -> 5-Methyltetrahydrofolate + NAD+  (cytosol)
   Genes: SPD_0511

5. dihydropteroate synthase, EC 2.5.1.15
   2 Amino 4 hydroxy 6 hydroxymethyl 7 8 dihydropteridine + 4-Aminobenzoate -> Dihydropteroate + H2O  (cytosol)
   Genes: SPD_0269

6. Tetrahydrofolate:L-glutamate gamma-ligase (ADP-forming), EC 6.3.2.17
   ATP + L-Glutamate + 5,6,7,8-Tetrahydrofolate <-> Tetrahydrofolyl Glu 2 + ADP + H+ + Phosphate  (cytosol)
   Genes: SPD_0183 or SPD_0270

7. folate reductase, EC 1.5.1.3
   Folate + NADPH -> 7,8-Dihydrofolate + NADP+  (cytosol)
   Genes: SPD_1401

8. Aminomethyltransferase, EC 6.3.3.2
   5-Formyltetrahydrofolate + H+ -> 5,10-Methenyltetrahydrofolate + H2O  (cytosol)
   Genes: SPD_1921

9. formate-tetrahydrofolate ligase, EC 6.3.4.3
   ATP + Formate + 5,6,7,8-Tetrahydrofolate -> 10-Formyltetrahydrofolate + ADP + Phosphate  (cytosol)
   Genes: SPD_1087

10. alkaline phosphatase (Dihydroneopterin), EC 3.1.3.1
   2-Amino-4-hydroxy-6-(erythro-1,2,3-trihydroxypropyl)dihydropteridine triphosphate + 3 H2O -> 2h + Dihydroneopterin + 3 Phosphate  (cytosol)

Genes: SPD_1025, SPD_0269, SPD_0183, SPD_0270, SPD_1401, SPD_1921, SPD_1087, SPD_0721, SPD_0511